Chlorocyclohexane and chlorobenzene degradation in Staphylococcus aureus subsp. aureus MW2
Subsystem of 196620.5 (emmamglass/PATHGENN), a genome-scale metabolic model of Staphylococcus aureus subsp. aureus MW2. It holds 3 reactions and 6 genes.
The model file names no subsystems; reactions are grouped by the subsystem or pathway that their identifiers have in BiGG, VMH, KEGG or MetaCyc, so a group may be only a fragment of its pathway.
Gene identifiers with a prefix, such as mpz:Marpi_2116, appear to be sequence matches in KEGG and can belong to other species.

- Chloroacetic acid + H2O <-> Cl- + H+ + Glycolate in the cytosol. Chloroacetic acid halidohydrolase (EC 3.8.1.2, 3.8.1.3), encoded by mpz:Marpi_2116 or lfu:HR49_09695 or pya:PYCH_18700.
- 2,6-Dichlorohydroquinone + H2O + O2 <-> 2-Chloromaleylacetate + 2 H+ + Cl- in the cytosol. 26DICHDIOX-RXN (EC 1.13.11.-), encoded by sjp:SJA_C2-04850.
- 4-Chlorocatechol + O2 -> 5-Chloro-2-hydroxymuconic semialdehyde + H+ in the cytosol. rxn03706 (EC 1.13.11.2), encoded by sam:MW2442 or sam:MW1077.

Genes: mpz:Marpi_2116, lfu:HR49_09695, pya:PYCH_18700, sam:MW2442, sam:MW1077, sjp:SJA_C2-04850